Thiamine metabolism in Neisseria gonorrhoeae
Subsystem of 485.9947 (emmamglass/PATHGENN), a genome-scale metabolic model of Neisseria gonorrhoeae. It holds 8 reactions and 10 genes.
The model file names no subsystems; reactions are grouped by the subsystem or pathway that their identifiers have in BiGG, VMH, KEGG or MetaCyc, so a group may be only a fragment of its pathway.
Gene identifiers with a prefix, such as ngk:NGK_2230, appear to be sequence matches in KEGG and can belong to other species.

1. glycine oxidase, EC 1.4.3.19
   Glycine → Iminoglycine + 2 H+  (cytosol)
   Genes: ngk:NGK_2230

2. Hydroxymethylpyrimidine Kinase (Phosphorylating), EC 2.7.1.49
   Toxopyrimidine + ATP ⇌ ADP + H+ + 4-Amino-5-phosphomethyl-2-methylpyrimidine  (cytosol)
   Genes: ngo:NGO1160

3. Hydroxymethylpyrimidine Phosphokinase, EC 2.7.4.7
   4-Amino-5-phosphomethyl-2-methylpyrimidine + ATP ⇌ ADP + 4-Amino-2-methyl-5-diphosphomethylpyrimidine  (cytosol)
   Genes: ngo:NGO1160

4. Tmp-Ppase, EC 2.5.1.3
   4-Methyl-5--2-phosphoethyl-thiazole + 4-Amino-2-methyl-5-diphosphomethylpyrimidine + H+ ⇌ PPi + Thiamine phosphate  (cytosol)
   Genes: ngk:NGK_2231

5. Rxnqt-4191.D, EC 3.1.3.-, 3.1.3.100, 3.1.3.2
   Thiamine phosphate + H2O → Thiamin + Phosphate + H+  (cytosol)
   Genes: arp:NIES39_C04870 or ngk:NGK_2132 or llm:llmg_1854 or psuu:Psuf_007680

6. Thiamin Diphosphate Phosphohydrolase, EC 3.6.1.15
   TPP + H2O ⇌ Phosphate + H+ + Thiamine phosphate  (cytosol)
   Genes: arp:NIES39_C04870 or ngk:NGK_2132 or psuu:Psuf_007680

7. ATP:thiamin-phosphate phosphotransferase, EC 2.7.4.16
   ATP + Thiamine phosphate → ADP + TPP  (cytosol)
   Genes: dvn:HQ394_00345 or ngo:NGO1575

8. 1-Deoxy-D-Xylulose-5-Phosphate Synthase, EC 2.2.1.7
   Pyruvate + H+ + Glyceraldehyde3-phosphate → CO2 + 1-deoxy-D-xylulose5-phosphate  (cytosol)
   Genes: ngo:NGO0036